Path2Models BMID000000142342: Valine, leucine and isoleucine degradation
Organism: Lactobacillus helveticus (strain H10)
8 reactions and 3 genes.
The model assigns no subsystems; reactions are grouped by the KEGG pathway of their KEGG reaction, so a group may be only a fragment of its pathway. Arrows are two-way because the pipeline did not curate directions.

- H(+) + CoA + (3S)-3-hydroxy-3-methylglutaryl-CoA(5-) ⇌ acetoacetyl-CoA(4-) + H2O + acetyl-CoA(4-) in the intracellular. acetyl-CoA:acetoacetyl-CoA C-acetyltransferase (thioester-hydrolysing, carboxymethyl-forming) (EC 2.3.3.10, 4.1.3.5), encoded by LBHH_1489.
- CoA + acetoacetyl-CoA(4-) ⇌ 2 acetyl-CoA(4-) in the intracellular. Acetyl-CoA:acetyl-CoA C-acetyltransferase (EC 2.3.1.16, 2.3.1.9), encoded by LBHH_1491.
- H2O + L-isoleucine zwitterion + dioxygen ⇌ NH4(+) + hydrogen peroxide + (S)-3-methyl-2-oxovalerate in the intracellular. L-Isoleucine:oxygen oxidoreductase (deaminating) (EC 1.4.3.2), encoded by LBHH_0742.
- 2-oxoglutarate + L-isoleucine zwitterion ⇌ (S)-3-methyl-2-oxovalerate + L-glutamate in the intracellular. L-Isoleucine:2-oxoglutarate aminotransferase (EC 2.6.1.42, 2.6.1.67), encoded by LBHH_0742.
- 3-methyl-2-oxobutanoate + L-glutamate ⇌ L-valine zwitterion + 2-oxoglutarate in the intracellular. L-Valine:2-oxoglutarate aminotransferase (EC 2.6.1.42, 2.6.1.6), encoded by LBHH_0742.
- 4-methyl-2-oxopentanoate + L-glutamate ⇌ L-leucine zwitterion + 2-oxoglutarate in the intracellular. L-Leucine:2-oxoglutarate aminotransferase (EC 2.6.1.42, 2.6.1.6, 2.6.1.67), encoded by LBHH_0742.
- H(+) + NADH(2-) + NH4(+) + 4-methyl-2-oxopentanoate ⇌ L-leucine zwitterion + H2O + NAD(+) in the intracellular. L-leucine:NAD+ oxidoreductase (deaminating) (EC 1.4.1.9), encoded by LBHH_0742.
- H(+) + NADH(2-) + NH4(+) + 3-methyl-2-oxobutanoate ⇌ L-valine zwitterion + H2O + NAD(+) in the intracellular. L-Valine:NAD+ oxidoreductase(deaminating) (EC 1.4.1.23, 1.4.1.9), encoded by LBHH_0742.